Pathway: Chloroalkane and chloroalkene degradation - Streptococcus pyogenes M1 476 (serotype M1)
KEGG pathway spym00625
Organism: Streptococcus pyogenes M1 476 (serotype M1) (Prokaryotes > Bacteria > Bacilli > Streptococcus)
Genes are placed on KEGG's reference pathway by orthology. The organism may not use every step.
Only part of this genome's gene assignments is listed here.
Class: Metabolism > Xenobiotics biodegradation and metabolism

Reactions:
trans-3-Chloro-2-propene-1-ol => trans-3-Chloroallyl aldehyde. trans-3-Chloro-2-propene-1-ol + NAD+ <=> trans-3-Chloroallyl aldehyde + NADH + H+ (R05233, EC 1.1.1.1). Catalysed by acetaldehyde dehydrogenase / alcohol dehydrogenase: adh2 (M1GAS476_0062); alcohol dehydrogenase, propanol-preferring: adhA (M1GAS476_0065).
cis-3-Chloro-2-propene-1-ol => cis-3-Chloroallyl aldehyde. cis-3-Chloro-2-propene-1-ol + NAD+ <=> cis-3-Chloroallyl aldehyde + NADH + H+ (R05234, EC 1.1.1.1). Catalysed by acetaldehyde dehydrogenase / alcohol dehydrogenase: adh2; alcohol dehydrogenase, propanol-preferring: adhA.
